One subsystem of AGORA2 Escherichia coli 1827 70, a genome-scale metabolic model of Escherichia coli 1827 70, version 2.01: 1141 reactions (part 1 of 6).

- 1,5-Diaminopentane [extracellular space] ⇌ 1,5-Diaminopentane [periplasm]. 1,5-Diaminopentane diffusion extracellular to periplasm, no gene assigned.
- 1,5-Diaminopentane [cytosol] + H+ [periplasm] + L-lysine [periplasm] ⇌ 1,5-Diaminopentane [periplasm] + H+ [cytosol] + L-lysine [cytosol]. Lysine/Cadaverine antiporter, periplasmatic, no gene assigned.
- H+ [periplasm] + L-lysine [periplasm] ⇌ H+ [cytosol] + L-lysine [cytosol]. L-lysine reversible transport via proton symport, periplasmatic, no gene assigned.
- H+ [periplasm] + L-lysine [cytosol] → H+ [cytosol] + L-lysine [periplasm]. L-lysine transport out via proton antiport (cytoplasm to extracellular), periplasmatic, no gene assigned.
- L-lysine [extracellular space] ⇌ L-lysine [periplasm]. L-lysine diffusion extracellular to periplasm, no gene assigned.
- 1,5-Diaminopentane [cytosol] → 1,5-Diaminopentane [periplasm]. 1,5-Diaminopentane (cadaverine) export, periplasmatic, no gene assigned.
- 1-hydroxy S-ibuprofen-glucuronide [extracellular space] ⇌ 1-hydroxy S-ibuprofen-glucuronide [periplasm]. 1-hydroxy S-ibuprofen-glucuronide diffusion extracellular to periplasm, no gene assigned.
- 1-hydroxy S-ibuprofen-glucuronide [periplasm] + H+ [periplasm] → 1-hydroxy S-ibuprofen-glucuronide [cytosol] + H+ [cytosol]. Glucuronate transport in via proton symport (in),1-hydroxy S-ibuprofen-glucuronide, periplasmatic, no gene assigned.
- 1-hydroxy S-ibuprofen [cytosol] → 1-hydroxy S-ibuprofen [periplasm]. beta-glucuronidase reaction product export,1-hydroxy S-ibuprofen, periplasmatic, no gene assigned.
- 1-hydroxy S-ibuprofen [extracellular space] ⇌ 1-hydroxy S-ibuprofen [periplasm]. 1-hydroxy S-ibuprofen diffusion extracellular to periplasm, no gene assigned.
- 1-OH-midazolam-glucuronide [extracellular space] ⇌ 1-OH-midazolam-glucuronide [periplasm]. 1-OH-midazolam-glucuronide diffusion extracellular to periplasm, no gene assigned.
- 1-OH-midazolam-glucuronide [periplasm] + H+ [periplasm] → 1-OH-midazolam-glucuronide [cytosol] + H+ [cytosol]. Glucuronate transport in via proton symport 1-OH-midazolam-glucuronide, periplasmatic, no gene assigned.
- 1-OH-midazolam [cytosol] → 1-OH-midazolam [periplasm]. beta-glucuronidase reaction product export 1-OH-midazolam, periplasmatic, no gene assigned.
- 1-OH-midazolam [extracellular space] ⇌ 1-OH-midazolam [periplasm]. 1-OH-midazolam diffusion extracellular to periplasm, no gene assigned.
- 2-Dehydro-3-deoxy-D-gluconate [extracellular space] ⇌ 2-Dehydro-3-deoxy-D-gluconate [periplasm]. 2-Dehydro-3-deoxy-D-gluconate diffusion extracellular to periplasm, no gene assigned.
- 2-Dehydro-3-deoxy-D-gluconate [periplasm] + H+ [periplasm] ⇌ 2-Dehydro-3-deoxy-D-gluconate [cytosol] + H+ [cytosol]. 2-dehydro-3-deoxy-D-gluconate transport via proton symport, reversible, periplasmatic, no gene assigned.
- 2-Demethylmenaquinone 8 [extracellular space] ⇌ 2-Demethylmenaquinone 8 [periplasm]. 2-Demethylmenaquinone 8 diffusion extracellular to periplasm, no gene assigned.
- 2-Demethylmenaquinone 8 [periplasm] + ATP [cytosol] + H2O [cytosol] → 2-Demethylmenaquinone 8 [cytosol] + ADP [cytosol] + H+ [cytosol] + phosphate [cytosol]. 2-Demethylmenaquinone 8 uptake via ABC transporter, periplasmatic, no gene assigned.
- 2-hydroxy-atorvastatin-acyl-glucuronide [extracellular space] ⇌ 2-hydroxy-atorvastatin-acyl-glucuronide [periplasm]. 2-hydroxy-atorvastatin-acyl-glucuronide diffusion extracellular to periplasm, no gene assigned.
- 2-hydroxy-atorvastatin-acyl-glucuronide [periplasm] + H+ [periplasm] → 2-hydroxy-atorvastatin-acyl-glucuronide [cytosol] + H+ [cytosol]. Glucuronate transport in via proton symport 2-hydroxy-atorvastatin-acyl-glucuronide, periplasmatic, no gene assigned.
- 2-hydroxy-atorvastatin-acid / ortho-hydroxy-atorvastatin acid [cytosol] → 2-hydroxy-atorvastatin-acid / ortho-hydroxy-atorvastatin acid [periplasm]. beta-glucuronidase reaction product export 2-hydroxy-atorvastatin-acid / ortho-hydroxy-atorvastatin acid, periplasmatic, no gene assigned.
- 2-hydroxy-atorvastatin-acid / ortho-hydroxy-atorvastatin acid [extracellular space] ⇌ 2-hydroxy-atorvastatin-acid / ortho-hydroxy-atorvastatin acid [periplasm]. 2-hydroxy-atorvastatin-acid / ortho-hydroxy-atorvastatin acid diffusion extracellular to periplasm, no gene assigned.
- 2-hydroxy-atorvastatin-lactone-glucuronide [extracellular space] ⇌ 2-hydroxy-atorvastatin-lactone-glucuronide [periplasm]. 2-hydroxy-atorvastatin-lactone-glucuronide diffusion extracellular to periplasm, no gene assigned.
- 2-hydroxy-atorvastatin-lactone-glucuronide [periplasm] + H+ [periplasm] → 2-hydroxy-atorvastatin-lactone-glucuronide [cytosol] + H+ [cytosol]. Glucuronate transport in via proton symport 2-hydroxy-atorvastatin-lactone-glucuronide, periplasmatic, no gene assigned.
- 2-hydroxy-atorvastatin-lactone / ortho-hydroxy-atorvastatin lactone [cytosol] → 2-hydroxy-atorvastatin-lactone / ortho-hydroxy-atorvastatin lactone [periplasm]. beta-glucuronidase reaction product export 2-hydroxy-atorvastatin-lactone / ortho-hydroxy-atorvastatin lactone, periplasmatic, no gene assigned.
- 2-hydroxy-atorvastatin-lactone / ortho-hydroxy-atorvastatin lactone [extracellular space] ⇌ 2-hydroxy-atorvastatin-lactone / ortho-hydroxy-atorvastatin lactone [periplasm]. 2-hydroxy-atorvastatin-lactone / ortho-hydroxy-atorvastatin lactone diffusion extracellular to periplasm, no gene assigned.
- 2-hydroxy S-ibuprofen-glucuronide [extracellular space] ⇌ 2-hydroxy S-ibuprofen-glucuronide [periplasm]. 2-hydroxy S-ibuprofen-glucuronide diffusion extracellular to periplasm, no gene assigned.
- 2-hydroxy S-ibuprofen-glucuronide [periplasm] + H+ [periplasm] → 2-hydroxy S-ibuprofen-glucuronide [cytosol] + H+ [cytosol]. Glucuronate transport in via proton symport (in),2-hydroxy S-ibuprofen-glucuronide, periplasmatic, no gene assigned.
- 2-hydroxy-S-ibuprofen [cytosol] → 2-hydroxy-S-ibuprofen [periplasm]. beta-glucuronidase reaction product export,2-hydroxy-S-ibuprofen, periplasmatic, no gene assigned.
- 2-hydroxy-S-ibuprofen [extracellular space] ⇌ 2-hydroxy-S-ibuprofen [periplasm]. 2-hydroxy-S-ibuprofen diffusion extracellular to periplasm, no gene assigned.
- 2-Hydroxyphenylacetate [extracellular space] ⇌ 2-Hydroxyphenylacetate [periplasm]. 2-Hydroxyphenylacetate diffusion extracellular to periplasm, no gene assigned.
- 2-Hydroxyphenylacetate [periplasm] + H+ [periplasm] ⇌ 2-Hydroxyphenylacetate [cytosol] + H+ [cytosol]. 2-Hydroxyphenylacetate transport in via proton symport reversible, periplasmatic, no gene assigned.
- 2-Oxobutanoate [extracellular space] ⇌ 2-Oxobutanoate [periplasm]. 2-Oxobutanoate diffusion extracellular to periplasm, no gene assigned.
- 2-Oxobutanoate [periplasm] + H+ [periplasm] ⇌ 2-Oxobutanoate [cytosol] + H+ [cytosol]. 2-Oxobutanoate transport via proton symport, reversible, periplasmatic, no gene assigned.
- 2-Hydroxy Carbamazepine Glucuronide [extracellular space] ⇌ 2-Hydroxy Carbamazepine Glucuronide [periplasm]. 2-Hydroxy Carbamazepine Glucuronide diffusion extracellular to periplasm, no gene assigned.
- 2-Hydroxy Carbamazepine Glucuronide [periplasm] + H+ [periplasm] → 2-Hydroxy Carbamazepine Glucuronide [cytosol] + H+ [cytosol]. Glucuronate transport in via proton symport 2-Hydroxy Carbamazepine Glucuronide, periplasmatic, no gene assigned.
- 2-Hydroxycarbamazepine [cytosol] → 2-Hydroxycarbamazepine [periplasm]. beta-glucuronidase reaction product export 2-Hydroxycarbamazepine, periplasmatic, no gene assigned.
- 2-Hydroxycarbamazepine [extracellular space] ⇌ 2-Hydroxycarbamazepine [periplasm]. 2-Hydroxycarbamazepine diffusion extracellular to periplasm, no gene assigned.
- 2-Hydroxymetronidazole Glucuronide [extracellular space] ⇌ 2-Hydroxymetronidazole Glucuronide [periplasm]. 2-Hydroxymetronidazole Glucuronide diffusion extracellular to periplasm, no gene assigned.
- 2-Hydroxymetronidazole Glucuronide [periplasm] + H+ [periplasm] → 2-Hydroxymetronidazole Glucuronide [cytosol] + H+ [cytosol]. Glucuronate transport in via proton symport 2-Hydroxymetronidazole Glucuronide, periplasmatic, no gene assigned.
- 2-Hydroxymetronidazole [cytosol] → 2-Hydroxymetronidazole [periplasm]. beta-glucuronidase reaction product export 2-Hydroxymetronidazole, periplasmatic, no gene assigned.
- 2-Hydroxymetronidazole [extracellular space] ⇌ 2-Hydroxymetronidazole [periplasm]. 2-Hydroxymetronidazole diffusion extracellular to periplasm, no gene assigned.
- L-dopa [extracellular space] ⇌ L-dopa [periplasm]. L-dopa diffusion extracellular to periplasm, no gene assigned.
- L-dopa [periplasm] + Dopamine [cytosol] ⇌ L-dopa [cytosol] + Dopamine [periplasm]. L-Dopa/Dopamine antiport, periplasmatic, no gene assigned.
- Dopamine [extracellular space] ⇌ Dopamine [periplasm]. Dopamine diffusion extracellular to periplasm, no gene assigned.
- 3-hydroxy S-ibuprofen-glucuronide [extracellular space] ⇌ 3-hydroxy S-ibuprofen-glucuronide [periplasm]. 3-hydroxy S-ibuprofen-glucuronide diffusion extracellular to periplasm, no gene assigned.
- 3-hydroxy S-ibuprofen-glucuronide [periplasm] + H+ [periplasm] → 3-hydroxy S-ibuprofen-glucuronide [cytosol] + H+ [cytosol]. Glucuronate transport in via proton symport (in),3-hydroxy S-ibuprofen-glucuronide, periplasmatic, no gene assigned.
- 3-hydroxy S-ibuprofen [cytosol] → 3-hydroxy S-ibuprofen [periplasm]. beta-glucuronidase reaction product export,3-hydroxy S-ibuprofen, periplasmatic, no gene assigned.
- 3-hydroxy S-ibuprofen [extracellular space] ⇌ 3-hydroxy S-ibuprofen [periplasm]. 3-hydroxy S-ibuprofen diffusion extracellular to periplasm, no gene assigned.
- 3-methoxy-acetaminophen [cytosol] → 3-methoxy-acetaminophen [periplasm]. beta-glucuronidase reaction product export 3-methoxy-acetaminophen, periplasmatic, no gene assigned.
- 3-methoxy-acetaminophen [extracellular space] ⇌ 3-methoxy-acetaminophen [periplasm]. 3-methoxy-acetaminophen diffusion extracellular to periplasm, no gene assigned.
- 3-Hydroxy Carbamazepine Glucuronide [extracellular space] ⇌ 3-Hydroxy Carbamazepine Glucuronide [periplasm]. 3-Hydroxy Carbamazepine Glucuronide diffusion extracellular to periplasm, no gene assigned.
- 3-Hydroxy Carbamazepine Glucuronide [periplasm] + H+ [periplasm] → 3-Hydroxy Carbamazepine Glucuronide [cytosol] + H+ [cytosol]. Glucuronate transport in via proton symport 3-Hydroxy Carbamazepine Glucuronide, periplasmatic, no gene assigned.
- 3-Hydroxycarbamazepine [cytosol] → 3-Hydroxycarbamazepine [periplasm]. beta-glucuronidase reaction product export 3-Hydroxycarbamazepine, periplasmatic, no gene assigned.
- 3-Hydroxycarbamazepine [extracellular space] ⇌ 3-Hydroxycarbamazepine [periplasm]. 3-Hydroxycarbamazepine diffusion extracellular to periplasm, no gene assigned.
- 3-Hydroxydesloratadine Glucuronide [extracellular space] ⇌ 3-Hydroxydesloratadine Glucuronide [periplasm]. 3-Hydroxydesloratadine Glucuronide diffusion extracellular to periplasm, no gene assigned.
- 3-Hydroxydesloratadine Glucuronide [periplasm] + H+ [periplasm] → 3-Hydroxydesloratadine Glucuronide [cytosol] + H+ [cytosol]. Glucuronate transport in via proton symport 3-Hydroxydesloratadine Glucuronide, periplasmatic, no gene assigned.
- 3-Hydroxydesloratadine [cytosol] → 3-Hydroxydesloratadine [periplasm]. beta-glucuronidase reaction product export 3-Hydroxydesloratadine, periplasmatic, no gene assigned.
- 3-Hydroxydesloratadine [extracellular space] ⇌ 3-Hydroxydesloratadine [periplasm]. 3-Hydroxydesloratadine diffusion extracellular to periplasm, no gene assigned.
- 3-Hydroxy N-Desethylamiodarone Glucuronide (3-Hydroxy_MDEA_Glc) (M15) [extracellular space] ⇌ 3-Hydroxy N-Desethylamiodarone Glucuronide (3-Hydroxy_MDEA_Glc) (M15) [periplasm]. 3-Hydroxy N-Desethylamiodarone Glucuronide (3-Hydroxy_MDEA_Glc) (M15) diffusion extracellular to periplasm, no gene assigned.
- 3-Hydroxy N-Desethylamiodarone Glucuronide (3-Hydroxy_MDEA_Glc) (M15) [periplasm] + H+ [periplasm] → 3-Hydroxy N-Desethylamiodarone Glucuronide (3-Hydroxy_MDEA_Glc) (M15) [cytosol] + H+ [cytosol]. Glucuronate transport in via proton symport 3-Hydroxy N-Desethylamiodarone Glucuronide (3-Hydroxy_MDEA_Glc) (M15), periplasmatic, no gene assigned.
- 3-Hydroxy N-Desethylamiodarone (3-Hydroxy_MDEA) (M8) [cytosol] → 3-Hydroxy N-Desethylamiodarone (3-Hydroxy_MDEA) (M8) [periplasm]. beta-glucuronidase reaction product export 3-Hydroxy N-Desethylamiodarone (3-Hydroxy_MDEA) (M8), periplasmatic, no gene assigned.
- 3-Hydroxy N-Desethylamiodarone (3-Hydroxy_MDEA) (M8) [extracellular space] ⇌ 3-Hydroxy N-Desethylamiodarone (3-Hydroxy_MDEA) (M8) [periplasm]. 3-Hydroxy N-Desethylamiodarone (3-Hydroxy_MDEA) (M8) diffusion extracellular to periplasm, no gene assigned.
- 3-Hydroxymorphinan O-Glucuronide [extracellular space] ⇌ 3-Hydroxymorphinan O-Glucuronide [periplasm]. 3-Hydroxymorphinan O-Glucuronide diffusion extracellular to periplasm, no gene assigned.
- 3-Hydroxymorphinan O-Glucuronide [periplasm] + H+ [periplasm] → 3-Hydroxymorphinan O-Glucuronide [cytosol] + H+ [cytosol]. Glucuronate transport in via proton symport 3-Hydroxymorphinan O-Glucuronide, periplasmatic, no gene assigned.
- 3-Hydroxymorphinan [cytosol] → 3-Hydroxymorphinan [periplasm]. beta-glucuronidase reaction product export 3-Hydroxymorphinan, periplasmatic, no gene assigned.
- 3-Hydroxymorphinan [extracellular space] ⇌ 3-Hydroxymorphinan [periplasm]. 3-Hydroxymorphinan diffusion extracellular to periplasm, no gene assigned.
- 4-Aminobutanoate [extracellular space] ⇌ 4-Aminobutanoate [periplasm]. 4-Aminobutanoate diffusion extracellular to periplasm, no gene assigned.
- 4-Aminobutanoate [periplasm] + H+ [periplasm] → 4-Aminobutanoate [cytosol] + H+ [cytosol]. 4-aminobutyrate reversible transport in via proton symport, irreversible, periplasmatic, no gene assigned.
- 4-Aminobutanoate [cytosol] + L-glutamate [periplasm] ⇌ 4-Aminobutanoate [periplasm] + L-glutamate [cytosol]. 4-aminobutyrate/glutamate antiport, periplasmatic, no gene assigned.
- 4-Aminobenzoate [extracellular space] ⇌ 4-Aminobenzoate [periplasm]. 4-Aminobenzoate diffusion extracellular to periplasm, no gene assigned.
- 4-Aminobenzoate [periplasm] + H+ [periplasm] → 4-Aminobenzoate [cytosol] + H+ [cytosol]. 4-aminobenzoic acid transport via proton symport, periplasmatic, no gene assigned.
- 4-Dehydroxytempol 1-O-Glucuronide [extracellular space] ⇌ 4-Dehydroxytempol 1-O-Glucuronide [periplasm]. 4-Dehydroxytempol 1-O-Glucuronide diffusion extracellular to periplasm, no gene assigned.
- 4-Dehydroxytempol 1-O-Glucuronide [periplasm] + H+ [periplasm] → 4-Dehydroxytempol 1-O-Glucuronide [cytosol] + H+ [cytosol]. Glucuronate transport in via proton symport 4-Dehydroxytempol 1-O-Glucuronide, periplasmatic, no gene assigned.
- 4-Dehydroxytempol [cytosol] → 4-Dehydroxytempol [periplasm]. beta-glucuronidase reaction product export 4-Dehydroxytempol, periplasmatic, no gene assigned.
- 4-Dehydroxytempol [extracellular space] ⇌ 4-Dehydroxytempol [periplasm]. 4-Dehydroxytempol diffusion extracellular to periplasm, no gene assigned.
- 4-OH-midazolam-glucuronide [extracellular space] ⇌ 4-OH-midazolam-glucuronide [periplasm]. 4-OH-midazolam-glucuronide diffusion extracellular to periplasm, no gene assigned.
- 4-OH-midazolam-glucuronide [periplasm] + H+ [periplasm] → 4-OH-midazolam-glucuronide [cytosol] + H+ [cytosol]. Glucuronate transport in via proton symport 4-OH-midazolam-glucuronide, periplasmatic, no gene assigned.
- (4-hydroxyphenyl)acetaldehyde [extracellular space] ⇌ (4-hydroxyphenyl)acetaldehyde [periplasm]. (4-hydroxyphenyl)acetaldehyde diffusion extracellular to periplasm, no gene assigned.
- (4-hydroxyphenyl)acetaldehyde [periplasm] + H+ [periplasm] ⇌ (4-hydroxyphenyl)acetaldehyde [cytosol] + H+ [cytosol]. (4-hydroxyphenyl)acetaldehyde transport in via proton symport reversible, periplasmatic, no gene assigned.
- 4-OH-midazolam [cytosol] → 4-OH-midazolam [periplasm]. beta-glucuronidase reaction product export 4-OH-midazolam, periplasmatic, no gene assigned.
- 4-OH-midazolam [extracellular space] ⇌ 4-OH-midazolam [periplasm]. 4-OH-midazolam diffusion extracellular to periplasm, no gene assigned.
- 4-Hydroxydiclofenac Glucuronide [extracellular space] ⇌ 4-Hydroxydiclofenac Glucuronide [periplasm]. 4-Hydroxydiclofenac Glucuronide diffusion extracellular to periplasm, no gene assigned.
- 4-Hydroxydiclofenac Glucuronide [periplasm] + H+ [periplasm] → 4-Hydroxydiclofenac Glucuronide [cytosol] + H+ [cytosol]. Glucuronate transport in via proton symport 4-Hydroxydiclofenac Glucuronide, periplasmatic, no gene assigned.
- 4-Hydroxydiclofenac [cytosol] → 4-Hydroxydiclofenac [periplasm]. beta-glucuronidase reaction product export 4-Hydroxydiclofenac, periplasmatic, no gene assigned.
- 4-Hydroxydiclofenac [extracellular space] ⇌ 4-Hydroxydiclofenac [periplasm]. 4-Hydroxydiclofenac diffusion extracellular to periplasm, no gene assigned.
- 4-Hydroxybenzyl Ketoprofen Glucuronide [extracellular space] ⇌ 4-Hydroxybenzyl Ketoprofen Glucuronide [periplasm]. 4-Hydroxybenzyl Ketoprofen Glucuronide diffusion extracellular to periplasm, no gene assigned.
- 4-Hydroxybenzyl Ketoprofen Glucuronide [periplasm] + H+ [periplasm] → 4-Hydroxybenzyl Ketoprofen Glucuronide [cytosol] + H+ [cytosol]. Glucuronate transport in via proton symport 4-Hydroxybenzyl Ketoprofen Glucuronide, periplasmatic, no gene assigned.
- 4-Hydroxybenzyl Ketoprofen [cytosol] → 4-Hydroxybenzyl Ketoprofen [periplasm]. beta-glucuronidase reaction product export 4-Hydroxybenzyl Ketoprofen, periplasmatic, no gene assigned.
- 4-Hydroxybenzyl Ketoprofen [extracellular space] ⇌ 4-Hydroxybenzyl Ketoprofen [periplasm]. 4-Hydroxybenzyl Ketoprofen diffusion extracellular to periplasm, no gene assigned.
- 4-Hydroxy Levamisole Glucuronide [extracellular space] ⇌ 4-Hydroxy Levamisole Glucuronide [periplasm]. 4-Hydroxy Levamisole Glucuronide diffusion extracellular to periplasm, no gene assigned.
- 4-Hydroxy Levamisole Glucuronide [periplasm] + H+ [periplasm] → 4-Hydroxy Levamisole Glucuronide [cytosol] + H+ [cytosol]. Glucuronate transport in via proton symport 4-Hydroxy Levamisole Glucuronide, periplasmatic, no gene assigned.
- 4-Hydroxy Levamisole (M1) [cytosol] → 4-Hydroxy Levamisole (M1) [periplasm]. beta-glucuronidase reaction product export 4-Hydroxy Levamisole (M1), periplasmatic, no gene assigned.
- 4-Hydroxy Levamisole (M1) [extracellular space] ⇌ 4-Hydroxy Levamisole (M1) [periplasm]. 4-Hydroxy Levamisole (M1) diffusion extracellular to periplasm, no gene assigned.
- 4-Hydroxymethamphetamine Glucuronide [extracellular space] ⇌ 4-Hydroxymethamphetamine Glucuronide [periplasm]. 4-Hydroxymethamphetamine Glucuronide diffusion extracellular to periplasm, no gene assigned.
- 4-Hydroxymethamphetamine Glucuronide [periplasm] + H+ [periplasm] → 4-Hydroxymethamphetamine Glucuronide [cytosol] + H+ [cytosol]. Glucuronate transport in via proton symport 4-Hydroxymethamphetamine Glucuronide, periplasmatic, no gene assigned.
- 4-Hydroxymethamphetamine [cytosol] → 4-Hydroxymethamphetamine [periplasm]. beta-glucuronidase reaction product export 4-Hydroxymethamphetamine, periplasmatic, no gene assigned.
- 4-Hydroxymethamphetamine [extracellular space] ⇌ 4-Hydroxymethamphetamine [periplasm]. 4-Hydroxymethamphetamine diffusion extracellular to periplasm, no gene assigned.
- 4-Hydroxypropranolol Glucuronide [extracellular space] ⇌ 4-Hydroxypropranolol Glucuronide [periplasm]. 4-Hydroxypropranolol Glucuronide diffusion extracellular to periplasm, no gene assigned.
- 4-Hydroxypropranolol Glucuronide [periplasm] + H+ [periplasm] → 4-Hydroxypropranolol Glucuronide [cytosol] + H+ [cytosol]. Glucuronate transport in via proton symport 4-Hydroxypropranolol Glucuronide, periplasmatic, no gene assigned.
- 4-Hydroxypropanolol [cytosol] → 4-Hydroxypropanolol [periplasm]. beta-glucuronidase reaction product export 4-Hydroxypropanolol, periplasmatic, no gene assigned.
- 4-Hydroxypropanolol [extracellular space] ⇌ 4-Hydroxypropanolol [periplasm]. 4-Hydroxypropanolol diffusion extracellular to periplasm, no gene assigned.
- 4-Hydroxy Triazolam Glucuronide [extracellular space] ⇌ 4-Hydroxy Triazolam Glucuronide [periplasm]. 4-Hydroxy Triazolam Glucuronide diffusion extracellular to periplasm, no gene assigned.
- 4-Hydroxy Triazolam Glucuronide [periplasm] + H+ [periplasm] → 4-Hydroxy Triazolam Glucuronide [cytosol] + H+ [cytosol]. Glucuronate transport in via proton symport 4-Hydroxy Triazolam Glucuronide, periplasmatic, no gene assigned.
- 4-Hydroxytriazolam [cytosol] → 4-Hydroxytriazolam [periplasm]. beta-glucuronidase reaction product export 4-Hydroxytriazolam, periplasmatic, no gene assigned.
- 4-Hydroxytriazolam [extracellular space] ⇌ 4-Hydroxytriazolam [periplasm]. 4-Hydroxytriazolam diffusion extracellular to periplasm, no gene assigned.
- 4-Hydroxyvoriconazole Glucuronide [extracellular space] ⇌ 4-Hydroxyvoriconazole Glucuronide [periplasm]. 4-Hydroxyvoriconazole Glucuronide diffusion extracellular to periplasm, no gene assigned.
- 4-Hydroxyvoriconazole Glucuronide [periplasm] + H+ [periplasm] → 4-Hydroxyvoriconazole Glucuronide [cytosol] + H+ [cytosol]. Glucuronate transport in via proton symport 4-Hydroxyvoriconazole Glucuronide, periplasmatic, no gene assigned.
- 4-Hydroxyvoriconazole [cytosol] → 4-Hydroxyvoriconazole [periplasm]. beta-glucuronidase reaction product export 4-Hydroxyvoriconazole, periplasmatic, no gene assigned.
- 4-Hydroxyvoriconazole [extracellular space] ⇌ 4-Hydroxyvoriconazole [periplasm]. 4-Hydroxyvoriconazole diffusion extracellular to periplasm, no gene assigned.
- 5-Aminosalicylic Acid (Mesalamine) [extracellular space] ⇌ 5-Aminosalicylic Acid (Mesalamine) [periplasm]. 5-aminosalicylic acid (Mesalamine) diffusion extracellular to periplasm, no gene assigned.
- 5-Aminosalicylic Acid (Mesalamine) [periplasm] ⇌ 5-Aminosalicylic Acid (Mesalamine) [cytosol]. 5-aminosalicylic acid permease, periplasmatic, no gene assigned.
- 5-Fluorouracil [extracellular space] ⇌ 5-Fluorouracil [periplasm]. 5-Fluorouracil diffusion extracellular to periplasm, no gene assigned.
- 5-Fluorouracil [periplasm] ⇌ 5-Fluorouracil [cytosol]. 5-Fluorouracil transport via Faciliated Diffusion, periplasmatic, no gene assigned.
- 5-Methyltetrahydrofolate [extracellular space] ⇌ 5-Methyltetrahydrofolate [periplasm]. 5-Methyltetrahydrofolate diffusion extracellular to periplasm, no gene assigned.
- 5-hydroxy-fluvastatin-glucuronide [extracellular space] ⇌ 5-hydroxy-fluvastatin-glucuronide [periplasm]. 5-hydroxy-fluvastatin-glucuronide diffusion extracellular to periplasm, no gene assigned.
- 5-hydroxy-fluvastatin-glucuronide [periplasm] + H+ [periplasm] → 5-hydroxy-fluvastatin-glucuronide [cytosol] + H+ [cytosol]. Glucuronate transport in via proton symport 5-hydroxy-fluvastatin-glucuronide, periplasmatic, no gene assigned.
- 5-hydroxy-fluvastatin [cytosol] → 5-hydroxy-fluvastatin [periplasm]. beta-glucuronidase reaction product export 5-hydroxy-fluvastatin, periplasmatic, no gene assigned.
- 5-hydroxy-fluvastatin [extracellular space] ⇌ 5-hydroxy-fluvastatin [periplasm]. 5-hydroxy-fluvastatin diffusion extracellular to periplasm, no gene assigned.
- 5-Hydroxy-Sulfapyridine-O-Glucuronide [extracellular space] ⇌ 5-Hydroxy-Sulfapyridine-O-Glucuronide [periplasm]. 5-Hydroxy-Sulfapyridine-O-Glucuronide diffusion extracellular to periplasm, no gene assigned.
- 5-Hydroxy-Sulfapyridine-O-Glucuronide [periplasm] + H+ [periplasm] → 5-Hydroxy-Sulfapyridine-O-Glucuronide [cytosol] + H+ [cytosol]. Glucuronate transport in via proton symport 5-Hydroxy-Sulfapyridine-O-Glucuronide, periplasmatic, no gene assigned.
- 5-Hydroxy-Sulfapyridine [cytosol] → 5-Hydroxy-Sulfapyridine [periplasm]. beta-glucuronidase reaction product export 5-Hydroxy-Sulfapyridine, periplasmatic, no gene assigned.
- 5-Hydroxy-Sulfapyridine [extracellular space] ⇌ 5-Hydroxy-Sulfapyridine [periplasm]. 5-Hydroxy-Sulfapyridine diffusion extracellular to periplasm, no gene assigned.
- 6-beta-OH-gliclazide-glucuronide [extracellular space] ⇌ 6-beta-OH-gliclazide-glucuronide [periplasm]. 6-beta-OH-gliclazide-glucuronide diffusion extracellular to periplasm, no gene assigned.
- 6-beta-OH-gliclazide-glucuronide [periplasm] + H+ [periplasm] → 6-beta-OH-gliclazide-glucuronide [cytosol] + H+ [cytosol]. Glucuronate transport in via proton symport 6-beta-OH-gliclazide-glucuronide, periplasmatic, no gene assigned.
- 6-beta-OH-gliclazide [cytosol] → 6-beta-OH-gliclazide [periplasm]. beta-glucuronidase reaction product export 6-beta-OH-gliclazide, periplasmatic, no gene assigned.
- 6-beta-OH-gliclazide [extracellular space] ⇌ 6-beta-OH-gliclazide [periplasm]. 6-beta-OH-gliclazide diffusion extracellular to periplasm, no gene assigned.
- 6-hydroxy-fluvastatin-glucuronide [extracellular space] ⇌ 6-hydroxy-fluvastatin-glucuronide [periplasm]. 6-hydroxy-fluvastatin-glucuronide diffusion extracellular to periplasm, no gene assigned.
- 6-hydroxy-fluvastatin-glucuronide [periplasm] + H+ [periplasm] → 6-hydroxy-fluvastatin-glucuronide [cytosol] + H+ [cytosol]. Glucuronate transport in via proton symport 6-hydroxy-fluvastatin-glucuronide, periplasmatic, no gene assigned.
- 6-hydroxy-fluvastatin [cytosol] → 6-hydroxy-fluvastatin [periplasm]. beta-glucuronidase reaction product export 6-hydroxy-fluvastatin, periplasmatic, no gene assigned.
- 6-hydroxy-fluvastatin [extracellular space] ⇌ 6-hydroxy-fluvastatin [periplasm]. 6-hydroxy-fluvastatin diffusion extracellular to periplasm, no gene assigned.
- 7-Aminoclonazepam [extracellular space] ⇌ 7-Aminoclonazepam [periplasm]. 7-Aminoclonazepam diffusion extracellular to periplasm, no gene assigned.
- 7-beta-OH-gliclazide-glucuronide [extracellular space] ⇌ 7-beta-OH-gliclazide-glucuronide [periplasm]. 7-beta-OH-gliclazide-glucuronide diffusion extracellular to periplasm, no gene assigned.
- 7-beta-OH-gliclazide-glucuronide [periplasm] + H+ [periplasm] → 7-beta-OH-gliclazide-glucuronide [cytosol] + H+ [cytosol]. Glucuronate transport in via proton symport (in),7-beta-OH-gliclazide-glucuronide, periplasmatic, no gene assigned.
- 7-beta-OH-gliclazide [cytosol] → 7-beta-OH-gliclazide [periplasm]. beta-glucuronidase reaction product export,7-beta-OH-gliclazide, periplasmatic, no gene assigned.
- 7-beta-OH-gliclazide [extracellular space] ⇌ 7-beta-OH-gliclazide [periplasm]. 7-beta-OH-gliclazide diffusion extracellular to periplasm, no gene assigned.
- 7-Dehydrochenodeoxycholate [extracellular space] ⇌ 7-Dehydrochenodeoxycholate [periplasm]. 7-Dehydrochenodeoxycholate diffusion extracellular to periplasm, no gene assigned.
- 3alpha,12alpha-Dihydroxy-7-oxo-5beta-cholanate [extracellular space] ⇌ 3alpha,12alpha-Dihydroxy-7-oxo-5beta-cholanate [periplasm]. 3alpha,12alpha-Dihydroxy-7-oxo-5beta-cholanate diffusion extracellular to periplasm, no gene assigned.
- 3alpha,12alpha-Dihydroxy-7-oxo-5beta-cholanate [periplasm] + H+ [periplasm] ⇌ 3alpha,12alpha-Dihydroxy-7-oxo-5beta-cholanate [cytosol] + H+ [cytosol]. Bile acid transport, 7-Dehydrocholate, periplasmatic, no gene assigned.
- 7-hydroxy-Efavirenz Glucuronide [extracellular space] ⇌ 7-hydroxy-Efavirenz Glucuronide [periplasm]. 7-hydroxy-Efavirenz Glucuronide diffusion extracellular to periplasm, no gene assigned.
- 7-hydroxy-Efavirenz Glucuronide [periplasm] + H+ [periplasm] → 7-hydroxy-Efavirenz Glucuronide [cytosol] + H+ [cytosol]. Glucuronate transport in via proton symport 7-hydroxy-Efavirenz Glucuronide, periplasmatic, no gene assigned.
- 7-hydroxy-Efavirenz [cytosol] → 7-hydroxy-Efavirenz [periplasm]. beta-glucuronidase reaction product export 7-hydroxy-Efavirenz, periplasmatic, no gene assigned.
- 7-hydroxy-Efavirenz [extracellular space] ⇌ 7-hydroxy-Efavirenz [periplasm]. 7-hydroxy-Efavirenz diffusion extracellular to periplasm, no gene assigned.
- 8,14-Dihydroxyefavirenz Glucuronide [extracellular space] ⇌ 8,14-Dihydroxyefavirenz Glucuronide [periplasm]. 8,14-Dihydroxyefavirenz Glucuronide diffusion extracellular to periplasm, no gene assigned.
- 8,14-Dihydroxyefavirenz Glucuronide [periplasm] + H+ [periplasm] → 8,14-Dihydroxyefavirenz Glucuronide [cytosol] + H+ [cytosol]. Glucuronate transport in via proton symport 8 14-Dihydroxyefavirenz Glucuronide, periplasmatic, no gene assigned.
- 8,14-Dihydroxyefavirenz [cytosol] → 8,14-Dihydroxyefavirenz [periplasm]. beta-glucuronidase reaction product export 8 14-Dihydroxyefavirenz, periplasmatic, no gene assigned.
- 8,14-Dihydroxyefavirenz [extracellular space] ⇌ 8,14-Dihydroxyefavirenz [periplasm]. 8,14-Dihydroxyefavirenz diffusion extracellular to periplasm, no gene assigned.
- 8-hydroxy-Efavirenz Glucuronide [extracellular space] ⇌ 8-hydroxy-Efavirenz Glucuronide [periplasm]. 8-hydroxy-Efavirenz Glucuronide diffusion extracellular to periplasm, no gene assigned.
- 8-hydroxy-Efavirenz Glucuronide [periplasm] + H+ [periplasm] → 8-hydroxy-Efavirenz Glucuronide [cytosol] + H+ [cytosol]. Glucuronate transport in via proton symport 8-hydroxy-Efavirenz Glucuronide, periplasmatic, no gene assigned.
- 8-hydroxy-Efavirenz [cytosol] → 8-hydroxy-Efavirenz [periplasm]. beta-glucuronidase reaction product export 8-hydroxy-Efavirenz, periplasmatic, no gene assigned.
- 8-hydroxy-Efavirenz [extracellular space] ⇌ 8-hydroxy-Efavirenz [periplasm]. 8-hydroxy-Efavirenz diffusion extracellular to periplasm, no gene assigned.
- N-Acetyl-5-Aminosalicylic Acid [cytosol] ⇌ N-Acetyl-5-Aminosalicylic Acid [periplasm]. N-Acetyl-5-Aminosalicylic Acid permease, periplasmatic, no gene assigned.
- N-Acetyl-5-Aminosalicylic Acid [extracellular space] ⇌ N-Acetyl-5-Aminosalicylic Acid [periplasm]. N-Acetyl-5-Aminosalicylic Acid diffusion extracellular to periplasm, no gene assigned.
- Acetoacetate [extracellular space] ⇌ Acetoacetate [periplasm]. acetoacetate diffusion extracellular to periplasm, no gene assigned.
- Acetoacetate [periplasm] + H+ [periplasm] ⇌ Acetoacetate [cytosol] + H+ [cytosol]. Acetoacetate Transport via Proton Symport, periplasmatic, no gene assigned.
- Acetaldehyde [extracellular space] ⇌ Acetaldehyde [periplasm]. acetaldehyde diffusion extracellular to periplasm, no gene assigned.
- Acetaldehyde [periplasm] ⇌ Acetaldehyde [cytosol]. Acetaldehyde Reversible Transport, periplasmatic, no gene assigned.
- N-acetyl-D-glucosamine [extracellular space] ⇌ N-acetyl-D-glucosamine [periplasm]. N-acetyl-D-glucosamine diffusion extracellular to periplasm, no gene assigned.
- N-acetyl-D-glucosamine [periplasm] + Phosphoenolpyruvate [cytosol] → N-acetyl-D-glucosamine 6-phosphate(2-) [cytosol] + Pyruvate [cytosol]. N-Acetyl-D-glucosamine transport via PEP:Pyr PTS, periplasmatic, no gene assigned.
- N-Acetylisoniazid [cytosol] ⇌ N-Acetylisoniazid [periplasm]. N-Acetylisoniazid permease, periplasmatic, no gene assigned.
- N-Acetylisoniazid [extracellular space] ⇌ N-Acetylisoniazid [periplasm]. N-Acetylisoniazid diffusion extracellular to periplasm, no gene assigned.
- Acetaminophen glucuronide [extracellular space] ⇌ Acetaminophen glucuronide [periplasm]. Acetaminophen glucuronide diffusion extracellular to periplasm, no gene assigned.
- Acetaminophen glucuronide [periplasm] + H+ [periplasm] → Acetaminophen glucuronide [cytosol] + H+ [cytosol]. Glucuronate transport in via proton symport Acetaminophen glucuronide, periplasmatic, no gene assigned.
- Acetaminophen Glucuronide [extracellular space] ⇌ Acetaminophen Glucuronide [periplasm]. Acetaminophen Glucuronide diffusion extracellular to periplasm, no gene assigned.
- Acetaminophen Glucuronide [periplasm] + H+ [periplasm] → Acetaminophen Glucuronide [cytosol] + H+ [cytosol]. Glucuronate transport in via proton symport Acetaminophen Glucuronide, periplasmatic, no gene assigned.
- acetaminophen/ paracetamol [cytosol] → acetaminophen/ paracetamol [periplasm]. beta-glucuronidase reaction product export Acetaminophen, periplasmatic, no gene assigned.
- acetaminophen/ paracetamol [extracellular space] ⇌ acetaminophen/ paracetamol [periplasm]. acetaminophen/ paracetamol diffusion extracellular to periplasm, no gene assigned.
- Acetyl 4-Aminobenzoylglycine Glucuronide [extracellular space] ⇌ Acetyl 4-Aminobenzoylglycine Glucuronide [periplasm]. Acetyl 4-Aminobenzoylglycine Glucuronide diffusion extracellular to periplasm, no gene assigned.
- Acetyl 4-Aminobenzoylglycine Glucuronide [periplasm] + H+ [periplasm] → Acetyl 4-Aminobenzoylglycine Glucuronide [cytosol] + H+ [cytosol]. Glucuronate transport in via proton symport Acetyl 4-Aminobenzoylglycine Glucuronide, periplasmatic, no gene assigned.
- Acetyl 4-Aminobenzoylglycine [cytosol] → Acetyl 4-Aminobenzoylglycine [periplasm]. beta-glucuronidase reaction product export Acetyl 4-Aminobenzoylglycine, periplasmatic, no gene assigned.
- Acetyl 4-Aminobenzoylglycine [extracellular space] ⇌ Acetyl 4-Aminobenzoylglycine [periplasm]. Acetyl 4-Aminobenzoylglycine diffusion extracellular to periplasm, no gene assigned.
- Acetate [extracellular space] ⇌ Acetate [periplasm]. acetate diffusion extracellular to periplasm, no gene assigned.
- Acetate [periplasm] ⇌ Acetate [cytosol]. acetate transporter, periplasmatic, no gene assigned.
- Adenosine [extracellular space] ⇌ Adenosine [periplasm]. Adenosine diffusion extracellular to periplasm, no gene assigned.
- Adenosine [periplasm] + H+ [periplasm] ⇌ Adenosine [cytosol] + H+ [cytosol]. Adenosine Transport Cnt3, periplasmatic, no gene assigned.
- Adenosylcobalamin [extracellular space] ⇌ Adenosylcobalamin [periplasm]. Adenosylcobalamin diffusion extracellular to periplasm, no gene assigned.

Subsystem: Transport, periplasmatic